heparin degradation in an organism or community that the file does not name
Subsystem of BC (cumbof/muODE), a genome-scale metabolic model of an organism or community that the file does not name. It holds 4 reactions and 11 genes.

1. N-Sulfo-D-glucosamine sulfohydrolase, EC 3.10.1.1
   H2O + N-Sulfo-D-glucosamine -> Sulfate + GLUM  (cytosol)
   Genes: CP022412_2_1623 or CP022412_2_3215 or CP022412_2_3488 or CP022412_2_598 or CP022412_2_913
   KEGG R01963; MetaNetX MNXR107251

2. 3-D-Glucuronosyl-N2,6-disulfo-beta-D-glucosamine glucuronohydrolase, EC 3.2.1.56
   H2O + 3-D-Glucuronosyl-N2,6-disulfo-beta-D-glucosamine -> Glucuronate + N2,6-Disulfo-D-glucosamine  (cytosol)
   Genes: CP022412_2_1541 or CP022412_2_1844 or CP022412_2_514 or CP022412_2_651 or CP022412_2_795 or CP022412_2_837
   KEGG R04512, R06143; MetaNetX MNXR108938

3. N-Sulfo-D-glucosamine sulfohydrolase, EC 3.10.1.1
   H2O + N-Sulfo-D-glucosamine -> Sulfate + beta-D-Glucosamine  (cytosol)
   Genes: CP022412_2_1623 or CP022412_2_3215 or CP022412_2_3488 or CP022412_2_598 or CP022412_2_913

4. 3-D-Glucuronosyl-N2,6-disulfo-beta-D-glucosamine glucuronohydrolase, EC 3.2.1.56
   H2O + 3-D-Glucuronosyl-N2,6-disulfo-beta-D-glucosamine -> N2,6-Disulfo-D-glucosamine + beta-D-Glucuronic acid  (cytosol)
   Genes: CP022412_2_1541 or CP022412_2_1844 or CP022412_2_514 or CP022412_2_651 or CP022412_2_795 or CP022412_2_837

Genes: CP022412_2_1623, CP022412_2_3215, CP022412_2_3488, CP022412_2_598, CP022412_2_913, CP022412_2_1541, CP022412_2_1844, CP022412_2_514, CP022412_2_651, CP022412_2_795, CP022412_2_837